One subsystem of ecYeastGEM_LpH (SysBioChalmers/workshops), a genome-scale metabolic model of Saccharomyces cerevisiae S288C: 33 reactions and 22 genes.

reaction | equation | compartment | EC | gene rule | PMID
4-aminobutyrate transaminase (No1) | 2-oxoglutarate + gamma-aminobutyrate + 1.8038e-05 prot_P17649 → L-glutamate + succinic semialdehyde | cytoplasm | - | UGA1 [YGR019W] | -
acetyl-CoA synthetase (arm) | acetate + ATP + coenzyme A → pmet_r_0112 | cytoplasm | - | ACS1 [YAL054C] or ACS2 [YLR153C] | -
acetyl-CoA synthetase (No1) | pmet_r_0112 + 4.4516e-06 prot_Q01574 → acetyl-CoA + AMP + diphosphate | cytoplasm | - | ACS1 [YAL054C] | -
acetyl-CoA C-acetyltransferase (No1) | 2 acetyl-CoA + 3.0864e-07 prot_P41338 → acetoacetyl-CoA + coenzyme A | cytoplasm | - | ERG10 [YPL028W] | -
acetyl-CoA C-acetyltransferase (reversible) (No1) | acetoacetyl-CoA + coenzyme A + 5.5556e-11 prot_P41338 → 2 acetyl-CoA | cytoplasm | - | ERG10 [YPL028W] | -
acetyl-CoA carboxylase, reaction (No1) | acetyl-CoA + ATP + bicarbonate + 0.00022584 prot_P48445 + 8.5022e-06 prot_Q00955 → ADP + H+ + malonyl-CoA + phosphate | cytoplasm | - | BPL1 [YDL141W] and ACC1 [YNR016C] | -
acetyl-CoA synthetase (No2) | pmet_r_0112 + 4.4516e-06 prot_P52910 → acetyl-CoA + AMP + diphosphate | cytoplasm | - | ACS2 [YLR153C] | -
acetyl-CoA synthetase (No1) | acetate [mitochondrion] + ATP [mitochondrion] + coenzyme A [mitochondrion] + 4.4516e-06 prot_Q01574 [cytoplasm] → acetyl-CoA [mitochondrion] + AMP [mitochondrion] + diphosphate [mitochondrion] | several | - | ACS1 [YAL054C] | -
acetyl-CoA C-acetyltransferase (No1) | 2 acetyl-CoA [mitochondrion] + 3.0864e-07 prot_P41338 [cytoplasm] → acetoacetyl-CoA [mitochondrion] + coenzyme A [mitochondrion] | several | - | ERG10 [YPL028W] | -
acetyl-CoA C-acetyltransferase (reversible) (No1) | acetoacetyl-CoA [mitochondrion] + coenzyme A [mitochondrion] + 5.5556e-11 prot_P41338 [cytoplasm] → 2 acetyl-CoA [mitochondrion] | several | - | ERG10 [YPL028W] | -
acetyl-Coa carboxylase (No1) | acetyl-CoA [mitochondrion] + ATP [mitochondrion] + bicarbonate [mitochondrion] + 2.354e-05 prot_P32874 [cytoplasm] → ADP [mitochondrion] + H+ [mitochondrion] + malonyl-CoA [mitochondrion] + phosphate [mitochondrion] | several | - | HFA1 [YMR207C] | -
acetyl-CoA synthetase nuclear (No1) | acetate [nucleus] + ATP [nucleus] + coenzyme A [nucleus] + 4.4516e-06 prot_P52910 [cytoplasm] → acetyl-CoA [nucleus] + AMP [nucleus] + diphosphate [nucleus] | several | - | ACS2 [YLR153C] | -
glycine cleavage system (No1) | L-glycine [mitochondrion] + NAD [mitochondrion] + THF [mitochondrion] + 1.6898e-07 prot_P09624 [cytoplasm] + 1.6898e-07 prot_P39726 [cytoplasm] + 1.6898e-07 prot_P48015 [cytoplasm] + 1.6898e-07 prot_P49095 [cytoplasm] → 5,10-methylenetetrahydrofolate [mitochondrion] + ammonium [mitochondrion] + carbon dioxide [mitochondrion] + NADH [mitochondrion] | several | - | GCV3 [YAL044C] and GCV1 [YDR019C] and LPD1 [YFL018C] and GCV2 [YMR189W] | -
L-lactaldehyde:NADP+ 1-oxidoreductase (arm) | H+ + methylglyoxal + NADPH → pmet_r_0688 | cytoplasm | - | GRE3 [YHR104W] or GRE2 [YOL151W] | -
L-lactaldehyde:NADP+ 1-oxidoreductase (No1) | 1.0443e-06 prot_P38715 + pmet_r_0688 → (S)-lactaldehyde + NADP(+) | cytoplasm | - | GRE3 [YHR104W] | -
L-lactaldehyde:NADP+ 1-oxidoreductase (No2) | pmet_r_0688 + 7.5689e-05 prot_Q12068 → (S)-lactaldehyde + NADP(+) | cytoplasm | - | GRE2 [YOL151W] | -
pyruvate dehydrogenase (No1) | coenzyme A [mitochondrion] + NAD [mitochondrion] + pyruvate [mitochondrion] + 3.9739e-06 prot_P09624 [cytoplasm] + 3.9739e-06 prot_P12695 [cytoplasm] + 3.9739e-06 prot_P16387 [cytoplasm] + 3.9739e-06 prot_P16451 [cytoplasm] + 3.9739e-06 prot_P32473 [cytoplasm] → acetyl-CoA [mitochondrion] + carbon dioxide [mitochondrion] + NADH [mitochondrion] | several | - | PDB1 [YBR221C] and PDA1 [YER178W] and LPD1 [YFL018C] and PDX1 [YGR193C] and LAT1 [YNL071W] | -
tetrahydrofolate aminomethyltransferase (No1) | 5,10-methenyl-THF [mitochondrion] + H2O [mitochondrion] + 1.6898e-07 prot_P09624 [cytoplasm] + 1.6898e-07 prot_P39726 [cytoplasm] + 1.6898e-07 prot_P48015 [cytoplasm] + 1.6898e-07 prot_P49095 [cytoplasm] → 5-formyltetrahydrofolic acid [mitochondrion] + H+ [mitochondrion] | several | - | GCV3 [YAL044C] and GCV1 [YDR019C] and LPD1 [YFL018C] and GCV2 [YMR189W] | -
aconitase (No1) | 2-methylcitrate [mitochondrion] + 0.00019534 prot_Q12428 [cytoplasm] → (2S,3R)-3-hydroxybutane-1,2,3-tricarboxylic acid [mitochondrion] | several | - | PDH1 [YPR002W] | -
aconitase (reversible) (No1) | (2S,3R)-3-hydroxybutane-1,2,3-tricarboxylic acid [mitochondrion] + 0.00019534 prot_Q12428 [cytoplasm] → 2-methylcitrate [mitochondrion] | several | - | PDH1 [YPR002W] | -
glycine-cleavage complex (lipoamide) (No1) | H+ [mitochondrion] + L-glycine [mitochondrion] + lipoamide [mitochondrion] + 4.2801e-07 prot_P09624 [cytoplasm] + 4.2801e-07 prot_P39726 [cytoplasm] + 4.2801e-07 prot_P48015 [cytoplasm] + 4.2801e-07 prot_P49095 [cytoplasm] → carbon dioxide [mitochondrion] + S(8)-aminomethyldihydrolipoamide [mitochondrion] | several | - | GCV3 [YAL044C] and GCV1 [YDR019C] and LPD1 [YFL018C] and GCV2 [YMR189W] | -
glycine-cleavage system (lipoamide) (No1) | S(8)-aminomethyldihydrolipoamide [mitochondrion] + THF [mitochondrion] + 1.6898e-07 prot_P09624 [cytoplasm] + 1.6898e-07 prot_P39726 [cytoplasm] + 1.6898e-07 prot_P48015 [cytoplasm] + 1.6898e-07 prot_P49095 [cytoplasm] → 5,10-methylenetetrahydrofolate [mitochondrion] + ammonium [mitochondrion] + dihydrolipoamide [mitochondrion] | several | - | GCV3 [YAL044C] and GCV1 [YDR019C] and LPD1 [YFL018C] and GCV2 [YMR189W] | -
glycine-cleavage complex (lipoamide) (arm) | dihydrolipoamide + NAD → pmet_r_0505 | mitochondrion | - | (GCV3 [YAL044C] and GCV1 [YDR019C] and LPD1 [YFL018C] and GCV2 [YMR189W]) or (KGD2 [YDR148C] and LPD1 [YFL018C] and KGD1 [YIL125W]) | -
glycine-cleavage complex (lipoamide) (No1) | 3.0899e-07 prot_P09624 [cytoplasm] + 3.0899e-07 prot_P39726 [cytoplasm] + 3.0899e-07 prot_P48015 [cytoplasm] + 3.0899e-07 prot_P49095 [cytoplasm] + pmet_r_0505 [mitochondrion] → H+ [mitochondrion] + lipoamide [mitochondrion] + NADH [mitochondrion] | several | - | GCV3 [YAL044C] and GCV1 [YDR019C] and LPD1 [YFL018C] and GCV2 [YMR189W] | -
oxoglutarate dehydrogenase (lipoamide) (No1) | 2-oxoglutarate [mitochondrion] + H+ [mitochondrion] + lipoamide [mitochondrion] + 9.992e-06 prot_P09624 [cytoplasm] + 9.992e-06 prot_P19262 [cytoplasm] + 9.992e-06 prot_P20967 [cytoplasm] → carbon dioxide [mitochondrion] + S(8)-succinyldihydrolipoamide [mitochondrion] | several | - | KGD2 [YDR148C] and LPD1 [YFL018C] and KGD1 [YIL125W] | -
oxoglutarate dehydrogenase (dihydrolipoamide S-succinyltransferase) (No1) | coenzyme A [mitochondrion] + S(8)-succinyldihydrolipoamide [mitochondrion] + 9.992e-06 prot_P09624 [cytoplasm] + 9.992e-06 prot_P19262 [cytoplasm] + 9.992e-06 prot_P20967 [cytoplasm] → dihydrolipoamide [mitochondrion] + succinyl-CoA [mitochondrion] | several | - | KGD2 [YDR148C] and LPD1 [YFL018C] and KGD1 [YIL125W] | -
succinate-CoA ligase (ADP-forming) (No1) | ADP [mitochondrion] + phosphate [mitochondrion] + succinyl-CoA [mitochondrion] + 1.382e-06 prot_P53312 [cytoplasm] + 1.382e-06 prot_P53598 [cytoplasm] → ATP [mitochondrion] + coenzyme A [mitochondrion] + succinate [mitochondrion] | several | - | LSC2 [YGR244C] and LSC1 [YOR142W] | -
glycine-cleavage complex (lipoamide) (No2) | 9.992e-06 prot_P09624 [cytoplasm] + pmet_r_0505 [mitochondrion] + 9.992e-06 prot_P19262 [cytoplasm] + 9.992e-06 prot_P20967 [cytoplasm] → H+ [mitochondrion] + lipoamide [mitochondrion] + NADH [mitochondrion] | several | - | KGD2 [YDR148C] and LPD1 [YFL018C] and KGD1 [YIL125W] | -
glycine-cleavage complex (lipoylprotein) (No1) | H+ [mitochondrion] + L-glycine [mitochondrion] + lipoylprotein [mitochondrion] + 1.6898e-07 prot_P09624 [cytoplasm] + 1.6898e-07 prot_P39726 [cytoplasm] + 1.6898e-07 prot_P48015 [cytoplasm] + 1.6898e-07 prot_P49095 [cytoplasm] → carbon dioxide [mitochondrion] + S(8)-aminomethyldihydrolipoylprotein [mitochondrion] | several | - | GCV3 [YAL044C] and GCV1 [YDR019C] and LPD1 [YFL018C] and GCV2 [YMR189W] | -
glycine-cleavage complex (lipoylprotein) (No1) | S(8)-aminomethyldihydrolipoylprotein [mitochondrion] + THF [mitochondrion] + 1.6898e-07 prot_P09624 [cytoplasm] + 1.6898e-07 prot_P39726 [cytoplasm] + 1.6898e-07 prot_P48015 [cytoplasm] + 1.6898e-07 prot_P49095 [cytoplasm] → 5,10-methylenetetrahydrofolate [mitochondrion] + ammonium [mitochondrion] + dihydrolipoylprotein [mitochondrion] | several | - | GCV3 [YAL044C] and GCV1 [YDR019C] and LPD1 [YFL018C] and GCV2 [YMR189W] | -
glycine-cleavage complex (lipoylprotein) (No1) | dihydrolipoylprotein [mitochondrion] + NAD [mitochondrion] + 1.6898e-07 prot_P09624 [cytoplasm] + 1.6898e-07 prot_P39726 [cytoplasm] + 1.6898e-07 prot_P48015 [cytoplasm] + 1.6898e-07 prot_P49095 [cytoplasm] → H+ [mitochondrion] + lipoylprotein [mitochondrion] + NADH [mitochondrion] | several | - | GCV3 [YAL044C] and GCV1 [YDR019C] and LPD1 [YFL018C] and GCV2 [YMR189W] | -
itaconate-CoA ligase (ADP-forming) (No1) | ATP [mitochondrion] + coenzyme A [mitochondrion] + itaconate [mitochondrion] + 4.7241e-06 prot_P53312 [cytoplasm] + 4.7241e-06 prot_P53598 [cytoplasm] → ADP [mitochondrion] + itaconyl-CoA [mitochondrion] + phosphate [mitochondrion] | several | - | LSC2 [YGR244C] and LSC1 [YOR142W] | -
itaconate-CoA ligase (ADP-forming) (reversible) (No1) | ADP [mitochondrion] + itaconyl-CoA [mitochondrion] + phosphate [mitochondrion] + 1.2626e-05 prot_P53312 [cytoplasm] + 1.2626e-05 prot_P53598 [cytoplasm] → ATP [mitochondrion] + coenzyme A [mitochondrion] + itaconate [mitochondrion] | several | - | LSC2 [YGR244C] and LSC1 [YOR142W] | -

Genes: UGA1, ERG10, HFA1, BPL1, ACC1, ACS1, ACS2, PDH1, GCV3, GCV1, LPD1, GCV2, KGD2, KGD1, LSC2, LSC1, GRE3, GRE2, PDB1, PDA1, PDX1, LAT1

Subsystem: Propanoate metabolism